One subsystem of AGORA2 Streptococcus infantis SK1076, a genome-scale metabolic model of Streptococcus infantis SK1076, version 2.01: 9 reactions and 12 genes.

1. 4-hydroxy-tetrahydrodipicolinate synthase
   L-Aspartate 4-semialdehyde + Pyruvate <-> 4-hydroxy-tetrahydrodipicolinate + H2O + H+  (cytosol)
   Genes: 1005705.3.878.peg

2. 4-hydroxy-tetrahydrodipicolinate reductase
   4-hydroxy-tetrahydrodipicolinate + H+ + NADH <-> H2O + NAD+ + 2,3,4,5-Tetrahydrodipicolinate  (cytosol)
   Genes: 1005705.3.558.peg

3. L,L-diaminopimelate aminotransferase (irreversible)
   L-glutamate + H2O + H+ + 2,3,4,5-Tetrahydrodipicolinate -> LL-2,6-Diaminoheptanedioate + 2-Oxoglutarate  (cytosol)
   Genes: 1005705.3.1713.peg

4. Acetyl-L,L-diaminopimelate aminotransferase, EC 2.6.1.-
   2-Oxoglutarate + N6-Acetyl-LL-2,6-diaminoheptanedioate <-> N Acetyl L 2 amino 6 oxopimelate + L-glutamate  (cytosol)
   Genes: 1005705.3.1714.peg
   MetaNetX MNXR36038

5. N6-(L-1,3-Dicarboxypropyl)-L-lysine:NAD+ oxidoreductase
   H2O + NAD+ + L-saccharopinate(1-) <-> L-allysine + L-glutamate + H+ + NADH  (cytosol)
   Genes: WP_006150675.1
   MetaNetX MNXR70279

6. Lysine biosynthesis AAA pathway 2/AcetylCoA to Lysine
   N2-Acetyl-L-aminoadipyl-delta-phosphate + NADPH -> N2-Acetyl-L-aminoadipate semialdehyde + NADP+ + phosphate  (cytosol)
   Genes: HMPREF9967_RS06860 or WP_006150470.1
   MetaNetX MNXR22677

7. N-acetyl-L,L-diaminopimelate deacetylase irreversible
   H2O + N6-Acetyl-LL-2,6-diaminoheptanedioate -> LL-2,6-Diaminoheptanedioate + Acetate  (cytosol)
   Genes: HMPREF9967_RS10970

8. diaminopimelate decarboxylase, EC 4.1.1.20
   meso-2,6-Diaminoheptanedioate + H+ -> CO2 + L-lysine  (cytosol)
   Genes: WP_006150261.1 or HMPREF9967_RS06415
   MetaNetX MNXR1430

9. lysine decarboxylase, EC 4.1.1.18
   H+ + L-lysine -> 1,5-Diaminopentane + CO2  (cytosol)
   Genes: HMPREF9967_RS07985 or WP_006150672.1
   MetaNetX MNXR3346

Genes: 1005705.3.1713.peg, 1005705.3.558.peg, 1005705.3.878.peg, HMPREF9967_RS06860, WP_006150470.1, 1005705.3.1714.peg, HMPREF9967_RS10970, WP_006150261.1, HMPREF9967_RS06415, HMPREF9967_RS07985, WP_006150672.1, WP_006150675.1

Subsystem: Lysine metabolism